iNL895 (YeastsModels): Exchange and demand reactions
Organism: Yarrowia lipolytica
186 reactions.

Boundary reactions, cytoplasm, enters the system: 2',3'-cyclic AMP.

Boundary reactions, endoplasmic reticulum, leaves the system: O-mannosylated protein; farnesylated protein with methylated C-terminal; geranylgeranylated protein with methylated C-terminal; glycan G13046; episteryl palmitoleate; lanosteryl palmitoleate.

Boundary reactions, cytoplasm, leaves the system: biomass; YHR005C, myristoylated at G2, palmitoylated at C3; palmitoylated YAL014C; palmitoylated YAL030W; palmitoylated YBR023C; palmitoylated YDR468C.

Boundary reactions, vacuolar membrane, leaves the system: palmitoylated YEL013W.

Boundary reactions, vacuole, leaves the system: PIB1:phosphatidylinositol 3-phosphate.

Boundary reactions, cell envelope, leaves the system: 1D-myo-inositol 4,5-bisphosphate:AVO1:AVO2:BIT61:LST8:SLM1:TOR2:TSC11; 1D-myo-inositol 4,5-bisphosphate:AVO1:AVO2:BIT61:LST8:SLM2:TOR2:TSC11.

Boundary reactions, boundary, enters the system: (1->3)-beta-D-glucan; (R)-carnitine; (R)-lactate; (R)-pantothenate; (R,R)-2,3-butanediol; (S)-3-methyl-2-oxopentanoate; (S)-lactate; (S)-malate; 1-(sn-glycero-3-phospho)-1D-myo-inositol; 1-acylglycerophosphocholine; 2'-deoxyadenosine; deoxycytidine; 2'-deoxyguanosine; 2'-deoxyinosine; 2'-deoxyuridine; 2-hydroxybutyric acid; 2-isopropylmalate; 2-methylbutanol; 2-methylbutanal; 2-methylbutyl acetate; 2-oxoglutarate; 2-phenylethanol; 3-methylbutanal; 4-aminobenzoate; 5-aminolevulinate; 7,8-diaminononanoate; 8-amino-7-oxononanoate; 9H-xanthine; acetaldehyde; acetate; adenine; adenosine; adenosine 3',5'-bismonophosphate; allantoate; allantoin; alpha,alpha-trehalose; alpha-D-glucosamine 6-phosphate; bicarbonate; biotin; carbon dioxide; choline; citrate(3-); cytidine; cytosine; D-arabinose; D-fructose; D-galactose; D-galacturonate; D-glucitol; D-mannose; D-ribose; D-xylose; decanoate; dTTP; episterol; ergosterol; ethanol; ethanolamine; ethyl acetate; fatty acid; fecosterol; FMN; formate; fumarate; gamma-amino-gamma-cyanobutanoic acid; gamma-aminobutyrate; glutathione; glutathione disulfide; glycerol; L-glycine; glycolaldehyde; glyoxylate; guanine; guanosine; hexadecanal; hypoxanthine; indol-3-ylacetaldehyde; inosine; isoamyl acetate; isoamylol; isobutanol; isobutyl acetate; isobutyraldehyde; L-alanine; L-arabinitol; L-arabinose; L-arginine; L-asparagine; L-aspartate; L-cysteine; L-glucitol; L-glutamate; L-glutamine; L-histidine; L-isoleucine; L-leucine; L-lysine; L-methionine; L-phenylalanine; L-proline; L-serine; L-sorbose; L-threonine; L-tryptophan; L-tyrosine; L-valine; lanosterol; laurate; lignoceric acid; linoleic acid; maltose; melibiose; myo-inositol; myristate; myristoleate; N,N'-diformyldityrosine; NADP(+); nicotinate; NMN; octanoate; oleate; ornithine; oxaloacetate(2-); palmitate; palmitoleate; pectin; phenethyl acetate; phenylacetaldehyde; phospholipid; putrescine; pyridoxine; pyruvate; riboflavin; S-adenosyl-L-methionine; S-methyl-L-methionine; sn-glycero-3-phosphocholine; spermidine; spermine; stearate; succinate; sucrose; sulphite; taurine; thiamine(1+); thiamine(1+) diphosphate(1-); thiamine(1+) monophosphate; thymidine; thymine; tryptophol; uracil.

Boundary reactions, boundary, enters the system: urea; uridine; xanthosine; xylitol; zymosterol; 5-formyltetrahydrofolic acid; folic acid; (R)-mevalonate.

Boundary reactions, boundary, both ways: ammonium; D-glucose; iron(2+); oxygen; phosphate; potassium; sodium; sulphate; decane; hexadecane; tributyrin.